One subsystem of (lab-lplawcfs1)-(Lactobacillus_plantarum_WCFS1).seqplus (SystemsBioinformatics/metadraft), a genome-scale metabolic model of Lactiplantibacillus plantarum WCFS1: 3 reactions and 10 genes.
The model file names no subsystems; reactions are grouped by the subsystem or pathway that their identifiers have in BiGG, VMH, KEGG or MetaCyc, so a group may be only a fragment of its pathway.

1. phosphomevalonate kinase, EC 2.7.4.2
   ATP + R 5 Phosphomevalonate => ADP + R 5 Diphosphomevalonate  (cytosol)
   Genes: lp_1733PROTEIN_ASSOCIATION: MvaK2SUBSYSTEM: S_Sterol_BiosynthesisPROTEIN_CLASS: 2.7.4.2

2. diphosphomevalonate decarboxylase, EC 4.1.1.33
   R 5 Diphosphomevalonate + ATP => CO2 + Isopentenyl diphosphate + Phosphate + ADP  (cytosol)
   Genes: lp_1734PROTEIN_ASSOCIATION: MvaDSUBSYSTEM: S_Sterol_BiosynthesisPROTEIN_CLASS: 4.1.1.33

3. Hydroxymethylglutaryl CoA reductase, EC 1.1.1.34
   R Mevalonate + 2 NADP+ + CoA <=> 2 Nicotinamide adenine dinucleotide phosphate reduced + 2 H + Hydroxymethylglutaryl CoA  (cytosol)
   Genes: lp_0447PROTEIN_ASSOCIATION: MvaASUBSYSTEM: S_Sterol_BiosynthesisPROTEIN_CLASS: 1.1.1.34

Subsystem: Sterol Biosynthesis